One subsystem of GCF_027687515.1 (pascalaldo/bigg_models_data), a genome-scale metabolic model of an organism or community that the file does not name: 8 reactions and 8 genes.
The model file names no subsystems; reactions are grouped by the subsystem or pathway that their identifiers have in BiGG, VMH, KEGG or MetaCyc, so a group may be only a fragment of its pathway.

1. D alanyl aminopeptidase, EC 3.4.13.22
   D-Alanyl-D-alanine + H2O -> 2 D-Alanine  (extracellular space)
   Genes: CLOINNGCF_027687515_17735

2. Imidazole glycerol 3 phosphate synthase, EC 2.4.2.-, 4.1.3.-
   L-Glutamine + 5-[(5-phospho-1-deoxyribulos-1-ylamino)methylideneamino]-1-(5-phosphoribosyl)imidazole-4-carboxamide -> 5-Amino-1-(5-Phospho-D-ribosyl)imidazole-4-carboxamide + D-erythro-1-(Imidazol-4-yl)glycerol 3-phosphate + L-Glutamate + H+  (cytosol)
   Genes: CLOINNGCF_027687515_15415

3. Imidazoleglycerol phosphate dehydratase, EC 4.2.1.19
   D-erythro-1-(Imidazol-4-yl)glycerol 3-phosphate -> H2O + 3-(Imidazol-4-yl)-2-oxopropyl phosphate  (cytosol)
   Genes: CLOINNGCF_027687515_15400

4. Histidinol phosphate transaminase, EC 2.6.1.9
   L-Glutamate + 3-(Imidazol-4-yl)-2-oxopropyl phosphate <-> 2-Oxoglutarate + L-Histidinol phosphate  (cytosol)
   Genes: CLOINNGCF_027687515_15405

5. L amino acid ligase  L glycine L glycine
   ATP + 2 Glycine -> ADP + Glycylglycine + H+ + Phosphate  (cytosol)
   Genes: CLOINNGCF_027687515_18730

6. Ornithine carbamoyltransferase, EC 2.1.3.3
   Carbamoyl phosphate + L Ornithine <-> L-Citrulline + H+ + Phosphate  (cytosol)
   Genes: CLOINNGCF_027687515_18695

7. L methionine S oxide reductase  trdrd, EC 1.8.4.13, 1.8.4.14
   L Methionine S oxide + Reduced thioredoxin -> H2O + L-Methionine + Oxidized thioredoxin  (cytosol)
   Genes: CLOINNGCF_027687515_07990 or CLOINNGCF_027687515_17605

8. L methionine S oxide reductase  H2O2
   Hydrogen peroxide + L-Methionine -> H2O + L Methionine S oxide  (cytosol)
   Genes: CLOINNGCF_027687515_17605

Genes: CLOINNGCF_027687515_17735, CLOINNGCF_027687515_15405, CLOINNGCF_027687515_15415, CLOINNGCF_027687515_15400, CLOINNGCF_027687515_18730, CLOINNGCF_027687515_07990, CLOINNGCF_027687515_17605, CLOINNGCF_027687515_18695

Subsystem: Amino acids and related molecules